siroheme biosynthesis in an organism or community that the file does not name
Subsystem of Mada85 (Talon-Jost/SynCom), a genome-scale metabolic model of an organism or community that the file does not name. It holds 3 reactions and 1 gene.

reaction | equation | compartment | EC | gene rule | PMID
rxn02287_c0: S-Adenosyl-L-methionine:uroporphyrin-III C-methyltransferase | 2 S-Adenosyl-L-methionine + UroporphyrinogenIII <=> H+ + 2 S-Adenosyl-homocysteine + Precorrin 2 | cytosol | 2.1.1.107 | gnl_DSMZ_unitig_0_quiver_consensus_2635429_2633945 | -
rxn05005_c0: S-adenosyl-L-methionine:uroporphyrinogen-III C-methyltransferase | S-Adenosyl-L-methionine + UroporphyrinogenIII <=> H+ + S-Adenosyl-homocysteine + Precorrin 1 | cytosol | 2.1.1.107 | gnl_DSMZ_unitig_0_quiver_consensus_2635429_2633945 | -
rxn05006_c0: S-adenosyl-L-methionine:precorrin-1 C-methyltransferase | S-Adenosyl-L-methionine + Precorrin 1 <=> S-Adenosyl-homocysteine + Precorrin 2 | cytosol | 2.1.1.107 | gnl_DSMZ_unitig_0_quiver_consensus_2635429_2633945 | -